# Biosynthesis of nucleotide sugars - Brevibacillus ruminantium
KEGG pathway brum01250
Organism: Brevibacillus ruminantium (Prokaryotes > Bacteria > Bacilli > Brevibacillus)
The steps and any description are KEGG's general ones. This genome's genes are matched to them by orthology.
Class: Pathway map

UDP-MurNAc biosynthesis, Fru-6P => UDP-MurNAc (module M00995, complete in this genome):
1) D-Fructose 6-phosphate => D-Glucosamine 6-phosphate. L-Glutamine + D-Fructose 6-phosphate <=> L-Glutamate + D-Glucosamine 6-phosphate (R00768, EC 2.6.1.16). Catalysed by glutamine---fructose-6-phosphate transaminase (isomerizing): glmS (NDK47_01830).
2) D-Glucosamine 6-phosphate => alpha-D-Glucosamine 1-phosphate. alpha-D-Glucosamine 1-phosphate <=> D-Glucosamine 6-phosphate (R02060, EC 5.4.2.10). Catalysed by phosphoglucosamine mutase: glmM (NDK47_01825).
3) alpha-D-Glucosamine 1-phosphate => N-Acetyl-alpha-D-glucosamine 1-phosphate. Acetyl-CoA + alpha-D-Glucosamine 1-phosphate <=> CoA + N-Acetyl-alpha-D-glucosamine 1-phosphate (R05332, EC 2.3.1.157). Catalysed by bifunctional UDP-N-acetylglucosamine pyrophosphorylase / glucosamine-1-phosphate N-acetyltransferase: glmU (NDK47_00665).
4) N-Acetyl-alpha-D-glucosamine 1-phosphate => UDP-N-acetyl-alpha-D-glucosamine. UTP + N-Acetyl-alpha-D-glucosamine 1-phosphate <=> Diphosphate + UDP-N-acetyl-alpha-D-glucosamine (R00416, EC 2.7.7.23). Catalysed by bifunctional UDP-N-acetylglucosamine pyrophosphorylase / glucosamine-1-phosphate N-acetyltransferase: glmU.
5) UDP-N-acetyl-alpha-D-glucosamine => UDP-N-acetyl-3-(1-carboxyvinyl)-D-glucosamine. Phosphoenolpyruvate + UDP-N-acetyl-alpha-D-glucosamine <=> UDP-N-acetyl-3-(1-carboxyvinyl)-D-glucosamine + Orthophosphate (R00660, EC 2.5.1.7). Catalysed by UDP-N-acetylglucosamine 1-carboxyvinyltransferase: murA (NDK47_09915), murA (NDK47_25340), NDK47_25600.
6) UDP-N-acetyl-3-(1-carboxyvinyl)-D-glucosamine => UDP-N-acetylmuramate. UDP-N-acetylmuramate + NAD+ <=> UDP-N-acetyl-3-(1-carboxyvinyl)-D-glucosamine + NADH + H+ (R03191, EC 1.3.1.98). Catalysed by UDP-N-acetylmuramate dehydrogenase: murB (NDK47_09910). Alternatively: UDP-N-acetylmuramate + NADP+ <=> UDP-N-acetyl-3-(1-carboxyvinyl)-D-glucosamine + NADPH + H+ (R03192, EC 1.3.1.98). Catalysed by UDP-N-acetylmuramate dehydrogenase: murB.

GDP-Man biosynthesis, Fru-6P => GDP-Man (module M01000, complete in this genome):
1) D-Fructose 6-phosphate <=> D-Mannose 6-phosphate. D-Mannose 6-phosphate <=> D-Fructose 6-phosphate (R00772, EC 5.3.1.8). Catalysed by mannose-1-phosphate guanylyltransferase / mannose-6-phosphate isomerase: NDK47_14240.
2) D-Mannose 6-phosphate <=> D-Mannose 1-phosphate (R01818, EC 5.4.2.8). Catalysed by mannose-1-phosphate guanylyltransferase / phosphomannomutase: NDK47_10125.
3) D-Mannose 1-phosphate => GDP-mannose. GTP + D-Mannose 1-phosphate <=> Diphosphate + GDP-mannose (R00885, EC 2.7.7.13). Catalysed by mannose-1-phosphate guanylyltransferase / mannose-6-phosphate isomerase: NDK47_14240; mannose-1-phosphate guanylyltransferase / phosphomannomutase: NDK47_10125.

UDP-ManNAcA biosynthesis, UDP-GlcNAc => UDP-ManNAcA (module M01014, complete in this genome):
1) UDP-N-acetyl-alpha-D-glucosamine <=> UDP-N-acetyl-D-mannosamine (R00420, EC 5.1.3.14). Catalysed by UDP-N-acetylglucosamine 2-epimerase (non-hydrolysing): wecB (NDK47_25505).
2) UDP-N-acetyl-D-mannosamine => UDP-N-acetyl-D-mannosaminouronate. UDP-N-acetyl-D-mannosamine + 2 NAD+ + H2O <=> UDP-N-acetyl-D-mannosaminouronate + 2 NADH + 2 H+ (R03317, EC 1.1.1.336). Catalysed by UDP-N-acetyl-D-mannosaminuronic acid dehydrogenase: NDK47_19200.

UDP-Glc biosynthesis, Glc => UDP-Glc (module M00549, partly present):
1) alpha-D-Glucose => alpha-D-Glucose 6-phosphate. ATP + alpha-D-Glucose <=> ADP + alpha-D-Glucose 6-phosphate (R01786, EC 2.7.1.2). Catalysed by glucokinase: NDK47_03940.
2) alpha-D-Glucose 6-phosphate => D-Glucose 1-phosphate. D-Glucose 1-phosphate <=> alpha-D-Glucose 6-phosphate (R00959, EC 5.4.2.2). Catalysed by phosphoglucomutase: NDK47_14245.
3) D-Glucose 1-phosphate => UDP-glucose. Reaction R00289. No gene is listed for this step.

Further reactions:
* UDP-2-acetamido-4-amino-2,4,6-trideoxy-alpha-D-glucose => UDP-2-acetamido-4-(D-alanylamino)-2,4,6-trideoxy-alpha-D-glucopyranose. UDP-2-acetamido-4-amino-2,4,6-trideoxy-alpha-D-glucose + D-Alanine <=> UDP-2-acetamido-4-(D-alanylamino)-2,4,6-trideoxy-alpha-D-glucopyranose + H2O (R12557). Catalysed by UDP-N-acetylbacillosamine alanyltransferase: NDK47_07585.
* UDP-N-acetyl-alpha-D-glucosamine => N-Acetyl-D-mannosamine. UDP-N-acetyl-alpha-D-glucosamine + H2O <=> N-Acetyl-D-mannosamine + UDP (R00414, EC 3.2.1.183). Catalysed by UDP-N-acetylglucosamine 2-epimerase (hydrolysing): neuC (NDK47_24975).
* D-Glucose 1-phosphate => dTDP-glucose. dTTP + D-Glucose 1-phosphate <=> Diphosphate + dTDP-glucose (R02328, EC 2.7.7.24). Catalysed by glucose-1-phosphate thymidylyltransferase: NDK47_14870.
* UDP-N-acetyl-alpha-D-glucosamine => UDP-N-acetyl-2-amino-2-deoxy-D-glucuronate. UDP-N-acetyl-alpha-D-glucosamine + 2 NAD+ + H2O <=> UDP-N-acetyl-2-amino-2-deoxy-D-glucuronate + 2 NADH + 2 H+ (R00421, EC 1.1.1.136). Catalysed by UDP-N-acetyl-D-glucosamine dehydrogenase: NDK47_07515, NDK47_14565, NDK47_19780.
* UDP-glucose => UDP-glucuronate. UDP-glucose + H2O + 2 NAD+ <=> UDP-glucuronate + 2 NADH + 2 H+ (R00286, EC 1.1.1.22). Catalysed by UDPglucose 6-dehydrogenase: NDK47_14850.
* alpha-D-Glucose 6-phosphate <=> D-Fructose 6-phosphate (R13199, EC 5.3.1.9). Catalysed by glucose-6-phosphate isomerase: NDK47_22540.

Modules complete in this genome:
* UDP-GlcNAc biosynthesis, prokaryotes, Fru-6P => UDP-GlcNAc (M00909)
* UDP-MurNAc biosynthesis, Fru-6P => UDP-MurNAc (M00995)
* UDP-ManNAcA biosynthesis, UDP-GlcNAc => UDP-ManNAcA (M01014)
* GDP-Man biosynthesis, Fru-6P => GDP-Man (M01000)
